One subsystem of lane122s000519_bin.2.s (franciscozorrilla/soil_auxo), a genome-scale metabolic model of an organism or community that the file does not name: 3 reactions and 3 genes.
The model file names no subsystems; reactions are grouped by the subsystem or pathway that their identifiers have in BiGG, VMH, KEGG or MetaCyc, so a group may be only a fragment of its pathway.

reaction | equation | compartment | EC | gene rule | PMID
Deoxyadenosine kinase | ATP + Deoxyadenosine => ADP + DAMP + H+ | cytosol | 2.7.1.145, 2.7.1.74, 2.7.1.76 | NODE_16_length_18201_cov_76_465626_9 | -
Deoxyguanosine kinase | ATP + Deoxyguanosine => ADP + DGMP + H+ | cytosol | 2.7.1.113, 2.7.1.145, 2.7.1.74 | NODE_16_length_18201_cov_76_465626_10 | -
Nucleoside diphosphate kinase  ATPIDP | ATP + IDP <=> ADP + ITP | cytosol | 2.7.4.6 | NODE_3_length_725751_cov_64_567532_591 | -

Subsystem: Purine metabolism